A KEGG organism pathway
Organism: Mycobacterium tuberculosis CCDC5079 (Prokaryotes > Bacteria > Actinomycetota > Mycobacterium)
The steps and any description are KEGG's general ones. This genome's genes are matched to them by orthology.

[Reaction sequence 1]
Step 1: Pyruvate => (S)-2-Acetolactate. (S)-2-Acetolactate + CO2 <=> 2 Pyruvate (R00226, EC 2.2.1.6). Catalysed by acetolactate synthase I/II/III large subunit: CCDC5079_2758, CCDC5079_3212, CCDC5079_3247; acetolactate synthase I/III small subunit: CCDC5079_2757.
Step 2: (S)-2-Acetolactate <=> 3-Hydroxy-3-methyl-2-oxobutanoic acid (R05071, EC 1.1.1.86). Catalysed by ketol-acid reductoisomerase: CCDC5079_2756.
Step 3: 3-Hydroxy-3-methyl-2-oxobutanoic acid => (R)-2,3-Dihydroxy-3-methylbutanoate. (R)-2,3-Dihydroxy-3-methylbutanoate + NADP+ <=> 3-Hydroxy-3-methyl-2-oxobutanoic acid + NADPH + H+ (R04440, EC 1.1.1.86). Catalysed by ketol-acid reductoisomerase: CCDC5079_2756.
* Alternative to steps 2-3: (S)-2-Acetolactate => (R)-2,3-Dihydroxy-3-methylbutanoate. (R)-2,3-Dihydroxy-3-methylbutanoate + NADP+ <=> (S)-2-Acetolactate + NADPH + H+ (R04439, EC 1.1.1.86). Catalysed by ketol-acid reductoisomerase: CCDC5079_2756.
Step 4: (R)-2,3-Dihydroxy-3-methylbutanoate => 3-Methyl-2-oxobutanoic acid. (R)-2,3-Dihydroxy-3-methylbutanoate <=> 3-Methyl-2-oxobutanoic acid + H2O (R04441, EC 4.2.1.9). Catalysed by dihydroxy-acid dehydratase: CCDC5079_0174.
Step 5: 3-Methyl-2-oxobutanoic acid <=> L-Valine. L-Valine + 2-Oxoglutarate <=> 3-Methyl-2-oxobutanoic acid + L-Glutamate (R01214, EC 2.6.1.42). Catalysed by branched-chain amino acid aminotransferase: CCDC5079_2045.
Step 6: New starting compound: 2-Oxobutanoate => (S)-2-Aceto-2-hydroxybutanoate. Pyruvate + 2-Oxobutanoate <=> (S)-2-Aceto-2-hydroxybutanoate + CO2 (R08648, EC 2.2.1.6). Catalysed by acetolactate synthase I/II/III large subunit: CCDC5079_2758, CCDC5079_3212, CCDC5079_3247; acetolactate synthase I/III small subunit: CCDC5079_2757.
Step 7: (S)-2-Aceto-2-hydroxybutanoate <=> (R)-3-Hydroxy-3-methyl-2-oxopentanoate (R05069, EC 1.1.1.86). Catalysed by ketol-acid reductoisomerase: CCDC5079_2756.
Step 8: (R)-3-Hydroxy-3-methyl-2-oxopentanoate => (R)-2,3-Dihydroxy-3-methylpentanoate. (R)-2,3-Dihydroxy-3-methylpentanoate + NADP+ <=> (R)-3-Hydroxy-3-methyl-2-oxopentanoate + NADPH + H+ (R05068, EC 1.1.1.86). Catalysed by ketol-acid reductoisomerase: CCDC5079_2756.
Step 9: (R)-2,3-Dihydroxy-3-methylpentanoate => (S)-3-Methyl-2-oxopentanoic acid. (R)-2,3-Dihydroxy-3-methylpentanoate <=> (S)-3-Methyl-2-oxopentanoic acid + H2O (R05070, EC 4.2.1.9). Catalysed by dihydroxy-acid dehydratase: CCDC5079_0174.
Step 10: (S)-3-Methyl-2-oxopentanoic acid <=> L-Isoleucine. L-Isoleucine + 2-Oxoglutarate <=> (S)-3-Methyl-2-oxopentanoic acid + L-Glutamate (R02199, EC 2.6.1.42). Catalysed by branched-chain amino acid aminotransferase: CCDC5079_2045.

[Reaction sequence 2]
Step 1: Oxaloacetate + Acetyl-CoA => Citrate. Citrate + CoA <=> Acetyl-CoA + H2O + Oxaloacetate (R00351, EC 2.3.3.1). Catalysed by citrate synthase: CCDC5079_0821, CCDC5079_0828, CCDC5079_1044.
Step 2: Citrate => Isocitrate. Citrate <=> cis-Aconitate + H2O (R01325, EC 4.2.1.3). Catalysed by aconitate hydratase: CCDC5079_1371. Then: Isocitrate <=> cis-Aconitate + H2O (R01900, EC 4.2.1.3). Catalysed by aconitate hydratase: CCDC5079_1371. Alternatively: Citrate <=> Isocitrate (R01324, EC 4.2.1.3). Catalysed by aconitate hydratase: CCDC5079_1371.
Step 3: Isocitrate => 2-Oxoglutarate. Isocitrate + NADP+ <=> Oxalosuccinate + NADPH + H+ (R01899, EC 1.1.1.42). Catalysed by isocitrate dehydrogenase: CCDC5079_0059, CCDC5079_3088. Then: Oxalosuccinate <=> 2-Oxoglutarate + CO2 (R00268, EC 1.1.1.42). Catalysed by isocitrate dehydrogenase: CCDC5079_0059, CCDC5079_3088. Alternatively: Isocitrate + NADP+ <=> 2-Oxoglutarate + CO2 + NADPH + H+ (R00267, EC 1.1.1.42). Catalysed by isocitrate dehydrogenase: CCDC5079_0059, CCDC5079_3088.

[Reaction sequence 3]
Step 1: L-Glutamate => N-Acetyl-L-glutamate. Acetyl-CoA + L-Glutamate <=> CoA + N-Acetyl-L-glutamate (R00259, EC 2.3.1.1). Catalysed by amino-acid N-acetyltransferase: CCDC5079_2521; glutamate N-acetyltransferase / amino-acid N-acetyltransferase: CCDC5079_1532; N-acetylglutamate synthase: CCDC5079_0400.
Step 2: N-Acetyl-L-glutamate => N-Acetyl-L-glutamate 5-phosphate. ATP + N-Acetyl-L-glutamate <=> ADP + N-Acetyl-L-glutamate 5-phosphate (R02649, EC 2.7.2.8). Catalysed by acetylglutamate kinase: CCDC5079_1533.
Step 3: N-Acetyl-L-glutamate 5-phosphate => N-Acetyl-L-glutamate 5-semialdehyde. N-Acetyl-L-glutamate 5-semialdehyde + Orthophosphate + NADP+ <=> N-Acetyl-L-glutamate 5-phosphate + NADPH + H+ (R03443, EC 1.2.1.38). Catalysed by N-acetyl-gamma-glutamyl-phosphate reductase: CCDC5079_1531.
Step 4: N-Acetyl-L-glutamate 5-semialdehyde => N-Acetylornithine. N-Acetylornithine + 2-Oxoglutarate <=> N-Acetyl-L-glutamate 5-semialdehyde + L-Glutamate (R02283, EC 2.6.1.11). Catalysed by acetylornithine/N-succinyldiaminopimelate aminotransferase: CCDC5079_1534.
Step 5: N-Acetylornithine => L-Ornithine. N-Acetylornithine + L-Glutamate <=> L-Ornithine + N-Acetyl-L-glutamate (R02282, EC 2.3.1.35). Catalysed by glutamate N-acetyltransferase / amino-acid N-acetyltransferase: CCDC5079_1532.

[Reaction sequence 4]
Step 1: 3-Methyl-2-oxobutanoic acid + Acetyl-CoA => alpha-Isopropylmalate. alpha-Isopropylmalate + CoA <=> Acetyl-CoA + 3-Methyl-2-oxobutanoic acid + H2O (R01213, EC 2.3.3.13). Catalysed by 2-isopropylmalate synthase: CCDC5079_3442.
Step 2: alpha-Isopropylmalate => (2R,3S)-3-Isopropylmalate. alpha-Isopropylmalate <=> 2-Isopropylmaleate + H2O (R03968, EC 4.2.1.33). Catalysed by 3-isopropylmalate/(R)-2-methylmalate dehydratase large subunit: CCDC5079_2744; 3-isopropylmalate/(R)-2-methylmalate dehydratase small subunit: CCDC5079_2743. Then: (2R,3S)-3-Isopropylmalate <=> 2-Isopropylmaleate + H2O (R04001, EC 4.2.1.33). Catalysed by 3-isopropylmalate/(R)-2-methylmalate dehydratase large subunit: CCDC5079_2744; 3-isopropylmalate/(R)-2-methylmalate dehydratase small subunit: CCDC5079_2743.
Step 3: (2R,3S)-3-Isopropylmalate => 4-Methyl-2-oxopentanoate. (2R,3S)-3-Isopropylmalate + NAD+ <=> (2S)-2-Isopropyl-3-oxosuccinate + NADH + H+ (R04426, EC 1.1.1.85). Catalysed by 3-isopropylmalate dehydrogenase: CCDC5079_2750. Then: 4-Methyl-2-oxopentanoate + CO2 <=> (2S)-2-Isopropyl-3-oxosuccinate (R01652). Non-enzymatic.

[Reaction sequence 5 (genes listed for only part of it)]
Step 1: Pyruvate => (R)-2-Methylmalate. Reaction R07399. No gene is listed for this step.
Step 2: (R)-2-Methylmalate => 2-Methylmaleate. (R)-2-Methylmalate <=> 2-Methylmaleate + H2O (R03896, EC 4.2.1.35). Catalysed by 3-isopropylmalate/(R)-2-methylmalate dehydratase large subunit: CCDC5079_2744; 3-isopropylmalate/(R)-2-methylmalate dehydratase small subunit: CCDC5079_2743.
Step 3: 2-Methylmaleate => D-erythro-3-Methylmalate. 2-Methylmaleate + H2O <=> D-erythro-3-Methylmalate (R03898, EC 4.2.1.35). Catalysed by 3-isopropylmalate/(R)-2-methylmalate dehydratase large subunit: CCDC5079_2744; 3-isopropylmalate/(R)-2-methylmalate dehydratase small subunit: CCDC5079_2743.
Step 4: D-erythro-3-Methylmalate => 2-Oxobutanoate. 2-Oxobutanoate + CO2 + NADH + H+ <=> D-erythro-3-Methylmalate + NAD+ (R00994, EC 1.1.1.85). Catalysed by 3-isopropylmalate dehydrogenase: CCDC5079_2750.

[Further reactions]
* L-Aspartate => 4-Phospho-L-aspartate. ATP + L-Aspartate <=> ADP + 4-Phospho-L-aspartate (R00480, EC 2.7.2.4). Catalysed by aspartate kinase: CCDC5079_3441.
* 4-Phospho-L-aspartate => L-Aspartate 4-semialdehyde. L-Aspartate 4-semialdehyde + Orthophosphate + NADP+ <=> 4-Phospho-L-aspartate + NADPH + H+ (R02291, EC 1.2.1.11). Catalysed by aspartate-semialdehyde dehydrogenase: CCDC5079_3440.
* 2-Oxoglutarate <=> L-Glutamate. L-Alanine + 2-Oxoglutarate <=> Pyruvate + L-Glutamate (R00258, EC 2.6.1.2). Catalysed by alanine-synthesizing transaminase: CCDC5079_0314.
* 2-Oxoglutarate => Succinyl-CoA. 2 Reduced ferredoxin + Succinyl-CoA + CO2 + 2 H+ <=> 2 Oxidized ferredoxin + 2-Oxoglutarate + CoA (R01197, EC 1.2.7.11, 1.2.7.3). Catalysed by 2-oxoglutarate/2-oxoacid ferredoxin oxidoreductase subunit alpha: CCDC5079_2265; 2-oxoglutarate/2-oxoacid ferredoxin oxidoreductase subunit beta: CCDC5079_2264.
* 2-Oxoglutarate => Succinyl-CoA. 2-Oxoglutarate + CoA + NAD+ <=> Succinyl-CoA + CO2 + NADH + H+ (R08549, EC 1.2.1.105). Catalysed by dihydrolipoyl dehydrogenase: CCDC5079_0434; 2-oxoglutarate dehydrogenase E2 component (dihydrolipoamide succinyltransferase): CCDC5079_2050; multifunctional 2-oxoglutarate metabolism enzyme: CCDC5079_1152.
* 2-Oxoadipate => Glutaryl-CoA. 2-Oxoadipate + CoA + NAD+ <=> Glutaryl-CoA + CO2 + NADH + H+ (R01933, EC 1.2.1.-). Catalysed by dihydrolipoyl dehydrogenase: CCDC5079_0434; 2-oxoglutarate dehydrogenase E2 component (dihydrolipoamide succinyltransferase): CCDC5079_2050.
* Pyruvate => Acetyl-CoA. Pyruvate + CoA + NAD+ <=> Acetyl-CoA + CO2 + NADH + H+ (R00209, EC 1.2.1.104). Catalysed by pyruvate dehydrogenase E1 component: CCDC5079_2078; dihydrolipoyl dehydrogenase: CCDC5079_0434; pyruvate dehydrogenase E2 component (dihydrolipoyllysine-residue acetyltransferase): CCDC5079_2050.
* Pyruvate => Acetyl-CoA. 2 Reduced ferredoxin + Acetyl-CoA + CO2 + 2 H+ <=> 2 Oxidized ferredoxin + Pyruvate + CoA (R01196, EC 1.2.7.11). Catalysed by 2-oxoglutarate/2-oxoacid ferredoxin oxidoreductase subunit alpha: CCDC5079_2265; 2-oxoglutarate/2-oxoacid ferredoxin oxidoreductase subunit beta: CCDC5079_2264.
* 3-Methyl-2-oxobutanoic acid => 2-Methylpropanoyl-CoA. 3-Methyl-2-oxobutanoic acid + CoA + NAD+ <=> 2-Methylpropanoyl-CoA + CO2 + NADH + H+ (R01210, EC 1.2.1.25). Catalysed by 2-oxoisovalerate dehydrogenase E1 component subunit alpha: CCDC5079_2301; 2-oxoisovalerate dehydrogenase E1 component subunit beta: CCDC5079_2300; dihydrolipoyl dehydrogenase: CCDC5079_0434; 2-oxoisovalerate dehydrogenase E2 component (dihydrolipoyl transacylase): CCDC5079_2299.
* 2-Oxobutanoate <=> (S)-2-Aminobutanoate. (S)-2-Aminobutanoate + 2-Oxoglutarate <=> 2-Oxobutanoate + L-Glutamate (R10991, EC 2.6.1.42). Catalysed by branched-chain amino acid aminotransferase: CCDC5079_2045.
* (S)-3-Methyl-2-oxopentanoic acid => (S)-2-Methylbutanoyl-CoA. (S)-3-Methyl-2-oxopentanoic acid + CoA + NAD+ <=> (S)-2-Methylbutanoyl-CoA + CO2 + NADH + H+ (R03171, EC 1.2.1.25). Catalysed by 2-oxoisovalerate dehydrogenase E1 component subunit alpha: CCDC5079_2301; 2-oxoisovalerate dehydrogenase E1 component subunit beta: CCDC5079_2300; dihydrolipoyl dehydrogenase: CCDC5079_0434; 2-oxoisovalerate dehydrogenase E2 component (dihydrolipoyl transacylase): CCDC5079_2299.
* alpha-Isopropylmalate => (2R,3S)-3-Isopropylmalate. (2R,3S)-3-Isopropylmalate <=> alpha-Isopropylmalate (R10170, EC 4.2.1.33). Catalysed by 3-isopropylmalate/(R)-2-methylmalate dehydratase large subunit: CCDC5079_2744; 3-isopropylmalate/(R)-2-methylmalate dehydratase small subunit: CCDC5079_2743.
* (2R,3S)-3-Isopropylmalate => 4-Methyl-2-oxopentanoate. (2R,3S)-3-Isopropylmalate + NAD+ <=> 4-Methyl-2-oxopentanoate + CO2 + NADH + H+ (R10052, EC 1.1.1.85). Catalysed by 3-isopropylmalate dehydrogenase: CCDC5079_2750.
* 4-Methyl-2-oxopentanoate <=> L-Leucine. L-Leucine + 2-Oxoglutarate <=> 4-Methyl-2-oxopentanoate + L-Glutamate (R01090, EC 2.6.1.42). Catalysed by branched-chain amino acid aminotransferase: CCDC5079_2045.
* 4-Methyl-2-oxopentanoate => 3-Methylbutanoyl-CoA. 4-Methyl-2-oxopentanoate + CoA + NAD+ <=> 3-Methylbutanoyl-CoA + CO2 + NADH + H+ (R01651, EC 1.2.1.25). Catalysed by 2-oxoisovalerate dehydrogenase E1 component subunit alpha: CCDC5079_2301; 2-oxoisovalerate dehydrogenase E1 component subunit beta: CCDC5079_2300; dihydrolipoyl dehydrogenase: CCDC5079_0434; 2-oxoisovalerate dehydrogenase E2 component (dihydrolipoyl transacylase): CCDC5079_2299.
* 2-(2'-Methylthio)ethylmalic acid <=> 3-(2'-Methylthio)ethylmalic acid (R08620, EC 4.2.1.170). Catalysed by 3-isopropylmalate/(R)-2-methylmalate dehydratase large subunit: CCDC5079_2744.
* Links 2-Oxo-5-methylthiopentanoic acid and Homomethionine. 2-Oxo-5-methylthiopentanoic acid + L-Amino acid <=> Homomethionine + 2-Oxo acid (R08622, EC 2.6.1.-). Catalysed by branched-chain amino acid aminotransferase: CCDC5079_2045.
* 2-(3'-Methylthio)propylmalic acid <=> 3-(3'-Methylthio)propylmalic acid (R08624, EC 4.2.1.170). Catalysed by 3-isopropylmalate/(R)-2-methylmalate dehydratase large subunit: CCDC5079_2744.
* Links 2-Oxo-6-methylthiohexanoic acid and Dihomomethionine. 2-Oxo-6-methylthiohexanoic acid + L-Amino acid <=> Dihomomethionine + 2-Oxo acid (R08626, EC 2.6.1.-). Catalysed by branched-chain amino acid aminotransferase: CCDC5079_2045.
* 2-(4'-Methylthio)butylmalic acid <=> 3-(4'-Methylthio)butylmalic acid (R08628, EC 4.2.1.170). Catalysed by 3-isopropylmalate/(R)-2-methylmalate dehydratase large subunit: CCDC5079_2744.
* 2-(5'-Methylthio)pentylmalic acid <=> 3-(5'-Methylthio)pentylmalic acid (R08634, EC 4.2.1.170). Catalysed by 3-isopropylmalate/(R)-2-methylmalate dehydratase large subunit: CCDC5079_2744.
* 2-(6'-Methylthio)hexylmalic acid <=> 3-(6'-Methylthio)hexylmalic acid (R08641, EC 4.2.1.170). Catalysed by 3-isopropylmalate/(R)-2-methylmalate dehydratase large subunit: CCDC5079_2744.
* 2-(7'-Methylthio)heptylmalic acid <=> 3-(7'-Methylthio)heptylmalic acid (R08645, EC 4.2.1.170). Catalysed by 3-isopropylmalate/(R)-2-methylmalate dehydratase large subunit: CCDC5079_2744.

Name of this pathway: 2-Oxocarboxylic acid metabolism - Mycobacterium tuberculosis CCDC5079
KEGG pathway mte01210
Class: Pathway map

[Modules complete in this genome]
* Valine/isoleucine biosynthesis, pyruvate => valine / 2-oxobutanoate => isoleucine (M00019)
* Ornithine biosynthesis, glutamate => ornithine (M00028)
* Citrate cycle, first carbon oxidation, oxaloacetate => 2-oxoglutarate (M00010)
* Citrate cycle, second carbon oxidation, 2-oxoglutarate => oxaloacetate (M00011)
* Leucine biosynthesis, 2-oxoisovalerate => 2-oxoisocaproate (M00432)
* Pyruvate oxidation, pyruvate => acetyl-CoA (M00307)
